beta-Alanine metabolism in an organism or community that the file does not name
Subsystem of 1496.2746.PATRIC.KEGGprot.bhi (csbl/cdifficile_diet_interactions), a genome-scale metabolic model of an organism or community that the file does not name. It holds 4 reactions and 4 genes.
The model file names no subsystems; reactions are grouped by the subsystem or pathway that their identifiers have in BiGG, VMH, KEGG or MetaCyc, so a group may be only a fragment of its pathway.
The model names genes by KEGG entries, such as cdc:CD196_2070. These are probably homologs, not this organism's own genes.

1. 3-aminopropanal:NAD+ oxidoreductase (rxn31895_c), EC 1.2.1.-, 1.2.1.19, 1.2.1.3
   3-Aminopropanal + H2O + NAD <=> NADH + 2 H+ + beta-Alanine  (cytosol)
   Genes: cdc:CD196_2070

2. Pantoate:Beta-Alanine Ligase (Amp-Forming) (rxn35352_c), EC 6.3.2.1
   ATP + beta-Alanine + Pantoate => PAN + PPi + AMP + 2 H+  (cytosol)
   Genes: cdc:CD196_1384

3. 3-Aminopropanoate:2-oxoglutarate aminotransferase (rxn28267_c), EC 2.6.1.19, 2.6.1.55
   2-Oxoglutarate + beta-Alanine <=> L-Glutamate + 3-Oxopropanoate  (cytosol)
   Genes: cdf:CD630_21580

4. Propanoyl-Coa:(Acceptor) 2,3-Oxidoreductase (rxn32155_c), EC 1.3.99.3
   Acrylyl-CoA + FADH2 => FAD + Propionyl-CoA  (cytosol)
   Genes: psyt:DSAG12_01122